Fructose and mannose metabolism in Fusobacterium hwasookii ChDC F300
Subsystem of 1307444.5 (emmamglass/Bacterial_Pathogens_GENRE_Database), a genome-scale metabolic model of Fusobacterium hwasookii ChDC F300. It holds 5 reactions and 8 genes.
The model file names no subsystems; reactions are grouped by the subsystem or pathway that their identifiers have in BiGG, VMH, KEGG or MetaCyc, so a group may be only a fragment of its pathway.
Identifiers like fhw:RN87_04580 are KEGG genes, often of other species, which seem to stand in for this genome's matching genes.

reaction | equation | compartment | EC | gene rule | PMID
rxn06348_c: Protein-N(pai)-phosphohistidine:sugar N(pai)-phosphotransferase | D-Fructose + Protein N-pros-phosphohistidine <=> D-fructose-1-phosphate + Protein histidine | cytosol | 2.7.1.69 | fhw:RN87_04580 or fnu:FN1491 or proc:Ptc2401_00376 | -
rxn38459_c: D-Fructose 1-phosphate D-glyceraldehyde-3-phosphate-lyase | D-fructose-1-phosphate <=> D-Glyceraldehyde + Glycerone-phosphate | cytosol | 4.1.2.13 | fhw:RN87_10330 | -
rxn30019_c: Fructose-1-Phosphate Kinase | ATP + D-fructose-1-phosphate <=> ADP + H+ + D-fructose-1,6-bisphosphate | cytosol | 2.7.1.56 | fhw:RN87_04585 | -
rxn06224_c: Protein-N(pai)-phosphohistidine:sugar N(pai)-phosphotransferase | D-Mannitol + Protein N-pros-phosphohistidine <=> 1-O-phosphonato-D-mannitol + Protein histidine | cytosol | 2.7.1.69 | dat:HRM2_08670 | -
rxn08113_c: D-Allose-6-Phosphate Aldose-Ketose-Isomerase | D-Allose 6-phosphate <=> Allulose 6-phosphate | cytosol | 5.3.1.- | pcay:FRD00_24375 or fnt:HMPREF0405_01351 | -